methyl parathion degradation in an organism or community that the file does not name
Subsystem of ccme_p (ZOROLOLO/Chroococcidiopsis_GEM), a genome-scale metabolic model of an organism or community that the file does not name. It holds 3 reactions and 1 gene.

1. rxn03721, EC 3.1.8.1
   H2O + DNTP ⇌ H+ + PNP + DETP  (cytosol)
   Genes: NZ_CP083762_1_606

2. rxn03837, EC 3.1.8.1
   H2O + Paraoxon ⇌ H+ + PNP + Diethylphosphoric acid  (cytosol)
   Genes: NZ_CP083762_1_606

3. rxn11584, EC 3.1.8.1
   H2O + Aryl dialkyl phosphate ⇌ H+ + Phenol + Dialkyl phosphate  (cytosol)
   Genes: NZ_CP083762_1_606